One subsystem of 1018_or_mb1_mdr_rdr_dp_mb2_lib_bz_fix (JorgeAEP/JorgeEspejel_MasterThesis), a genome-scale metabolic model of an organism or community that the file does not name: 7 reactions and 16 genes.
The model file names no subsystems; reactions are grouped by the subsystem or pathway that their identifiers have in BiGG, VMH, KEGG or MetaCyc, so a group may be only a fragment of its pathway.

reaction | equation | compartment | EC | gene rule | PMID
2-dehydro-3-deoxy-phosphogluconate aldolase | 4 Hydroxy 2 oxoglutarate <-> Glyoxylate + Pyruvate | cytosol | 4.1.3.16, 4.1.3.42 | ALHEKM_02543 | -
Glyoxylate oxidase | Glyoxylate + H2O + NAD+ -> 2 H+ + NADH + Oxalate | cytosol | - | ALHEKM_01775 | -
Serine-glyoxilate aminotransferase | Glyoxylate + L-Serine <-> Glycine + Hydroxypyruvate | cytosol | 2.6.1.45 | ALHEKM_06452 | -
Glycine oxidase | Glycine + H2O + O2 -> Glyoxylate + Hydrogen peroxide + Ammonium | cytosol | 1.4.3.19, 1.4.3.3 | ALHEKM_04283 or ALHEKM_04811 | -
Glycolate oxidase | Glycolate + O2 -> Glyoxylate + Hydrogen peroxide | cytosol | 1.1.3.15 | ALHEKM_01604 or ALHEKM_03090 or ALHEKM_04957 or (ALHEKM_06870 and ALHEKM_06871 and ALHEKM_07221) | -
(3R)-3-Hydroxybutanoyl-CoA hydro-lyase | (R)-3-Hydroxybutyryl-CoA <-> Crotonoyl-CoA + H2O | cytosol | 4.2.1.55 | ALHEKM_01843 or ALHEKM_03799 or ALHEKM_03800 or ALHEKM_04709 | -
Tartronate semialdehyde reductase (NADP) | 2-Hydroxy-3-oxopropanoate + H+ + NADPH -> (R)-Glycerate + NADP+ | cytosol | - | ALHEKM_06166 | -

Genes: ALHEKM_02543, ALHEKM_01775, ALHEKM_01604, ALHEKM_03090, ALHEKM_04957, ALHEKM_06870, ALHEKM_06871, ALHEKM_07221, ALHEKM_04283, ALHEKM_04811, ALHEKM_01843, ALHEKM_03799, ALHEKM_03800, ALHEKM_04709, ALHEKM_06452, ALHEKM_06166

Subsystem: Glyoxylate and dicarboxylate metabolism